L-ornithine biosynthesis II in an organism or community that the file does not name
Subsystem of L_lactis_NZ9000 (DriesClose/Validation-PaRMMoSaHN), a genome-scale metabolic model of an organism or community that the file does not name. It holds 3 reactions and 2 genes.

reaction | equation | compartment | EC | gene rule | PMID
ATP:L-glutamate 5-phosphotransferase | ATP + L-Glutamate <-> ADP + L-Glutamyl 5-phosphate | cytosol | 2.7.2.11 | KDHFCO_04635 | -
L-glutamate-5-semialdehyde:NADP+ 5-oxidoreductase (phosphorylating) | H+ + NADPH + L-Glutamyl 5-phosphate -> Phosphate + NADP + L-Glutamate5-semialdehyde | cytosol | 1.2.1.41 | KDHFCO_04640 | -
(S)-4-Amino-5-oxopentanoate:NADP+ 5-oxidoreductase | NADPH + L-Glutamyl 1-phosphate -> Phosphate + NADP + L-Glutamate1-semialdehyde | cytosol | 1.2.1.41 | KDHFCO_04640 | -

Genes: KDHFCO_04635, KDHFCO_04640